blankName (QuantitativeBiology/ai-hackathon-humangem): Miscellaneous
Organism: Homo sapiens
80 reactions and 95 genes.

reaction | equation | compartment | EC | gene rule | PMID
MAR05407: carbonate hydro-lyase (carbon-dioxide-forming) | CO2 + H2O ⇌ H+ + HCO3- | extracellular | 4.2.1.1 | CA12 or CA2 or CA9 or CA14 or CA6 or CA4 | 10938543, 11493685, 12713833, 12747791, 14640555, 17259996, 17504134, 17826101, 7011879, 7672338
MAR03955: carbonate hydro-lyase (carbon-dioxide-forming) | CO2 + H2O ⇌ H+ + HCO3- | cytosol | 4.2.1.1 | CA2 or CA1 or CA3 or CA7 or CA13 | -
MAR04201: methanol:hydrogen-peroxide oxidoreductase | H2O2 + methanol → formaldehyde + 2 H2O | cytosol | 1.11.1.6, 1.11.1.7 | PRDX6 or EPX or CAT or PXDN or LPO | 12054464
MAR04202: methanol:NAD+ oxidoreductase | methanol + NAD+ → formaldehyde + H+ + NADH | cytosol | 1.1.1.244 | ADHFE1 or ADH6 or PTGR3 or ADH1A or ADH7 or ADH1B or ADH5 or ADH4 or ADH1C | -
MAR05127 | NH4+ ⇌ H+ + NH3 | cytosol | - | - | -
MAR05128 | NH4+ ⇌ H+ + NH3 | extracellular | - | - | -
MAR05363: Triphosphate phosphohydrolase | H2O + triphosphate → H+ + Pi + PPi | cytosol | 3.6.1.25 | - | 11278456
MAR07794: diphosphate phosphohydrolase | H2O + PPi → H+ + 2 Pi | nucleus | - | LHPP or PPA2 or PRUNE1 or PPA1 | -
MAR08617: Triphosphate phosphohydrolase | H2O + triphosphate → H+ + Pi + PPi | mitochondria | - | - | -
MAR08752 | H2O2 + methanol → formaldehyde + 2 H2O | lysosome | 1.11.1.7, 1.11.1.8, 1.11.2.2 | MPO or TPO or PRDX6 or EPX or LPO | -
MAR07741: Ferredoxin:NADP+ oxidoreductase | H+ + NADP+ + 2 reduced ferredoxin ⇌ NADPH + 2 oxidized ferredoxin | mitochondria | 1.18.1.2 | FDXR | -
MAR01801: Thioredoxin (Ubiquinone 10) Reductase (NADPH) | H+ + NADPH + ubiquinone → NADP+ + ubiquinol | cytosol | 1.8.1.9 | TXNRD1 | 12435734, 8577704, 8999974
MAR01808: Thioredoxin (Ubiquinone 10) Reductase (NADH) | H+ + NADH + ubiquinone → NAD+ + ubiquinol | cytosol | 1.8.1.9 | TXNRD1 | 12435734, 8577704, 8999974
MAR02126: Steroyl Coenzyme A, Hydrogen-Donor:Oxygen Oxidoreductase Polyunsaturated Fatty Acid Biosynthesis | 2 ferrocytochrome B5 + 2 H+ + O2 + palmitoyl-CoA → 2 ferricytochrome B5 + 2 H2O + palmitoleoyl-CoA | cytosol | 1.14.19.1 | SCD or SCD5 | 15907797, 17530838, 18286258
MAR02128: Steroyl Coenzyme A, Hydrogen-Donor:Oxygen Oxidoreductase Polyunsaturated Fatty Acid Biosynthesis | 2 ferrocytochrome B5 + 2 H+ + O2 + stearoyl-CoA → 2 ferricytochrome B5 + 2 H2O + oleoyl-CoA | cytosol | 1.14.19.1 | SCD or SCD5 | 15907797, 17530838, 18286258
MAR02186: 2-Amino-4-Hydroxy-6- (Erythro-1, 2, 3-Trihydroxypropyl) Dihydropteridine Triphosphate Phosphohydrolase (Alkaline Optimum) | 3 H2O + 6-[(1S,2R)-1,2-dihydroxy-3-triphosphooxypropyl]-7,8-dihydropterin ⇌ dihydroneopterin + 2 H+ + 3 Pi | extracellular | 3.1.3.1 | ALPL | 1730777
MAR02188: 3, 4-Dihydroxymandelaldehyde:NAD+ Oxidoreductase Tyrosine Metabolism | H2O + NAD+ + 3,4-dihydroxymandelaldehyde ⇌ 2 H+ + NADH + 3,4-dihydroxymandelate | mitochondria | 1.2.1.5 | ALDH3B1 or ALDH3A1 or ALDH3B2 or ALDH1A3 | 10424772, 11958479, 3466164
MAR02189: 3, 4-Dihydroxymandelaldehyde:NADP+ Oxidoreductase Tyrosine Metabolism | H2O + NADP+ + 3,4-dihydroxymandelaldehyde → 2 H+ + NADPH + 3,4-dihydroxymandelate | mitochondria | 1.2.1.5 | ALDH3B1 or ALDH3A1 or ALDH3B2 or ALDH1A3 | 11790142, 12604221
MAR02192: 3-Methoxy-4-Hydroxyphenylacetaldehyde:NAD+ Oxidoreductase Tyrosine Metabolism | H2O + NAD+ + 3-methoxy-4-hydroxyphenylacetaldehyde ⇌ 2 H+ + NADH + homovanillate | mitochondria | 1.2.1.5 | ALDH3B1 or ALDH3A1 or ALDH3B2 or ALDH1A3 | 17379813, 18621017
MAR02195: 3-Methoxy-4-Hydroxyphenylacetaldehyde:NADP+ Oxidoreductase Tyrosine Metabolism | H2O + NADP+ + 3-methoxy-4-hydroxyphenylacetaldehyde → 2 H+ + NADPH + homovanillate | mitochondria | 1.2.1.5 | ALDH3B1 or ALDH3A1 or ALDH3B2 or ALDH1A3 | 1898068
MAR02196: 3-Methoxy-4-Hydroxyphenylglycolaldehyde:NAD+ Oxidoreductase Tyrosine Metabolism | H2O + NAD+ + 3-methoxy-4-hydroxyphenylglycolaldehyde ⇌ 2 H+ + NADH + vanillylmandelate | mitochondria | 1.2.1.5 | ALDH3B1 or ALDH3A1 or ALDH3B2 or ALDH1A3 | 17379813, 18621017
MAR02197: 3-Methoxy-4-Hydroxyphenylglycolaldehyde:NADP+ Oxidoreductase Tyrosine Metabolism | H2O + NADP+ + 3-methoxy-4-hydroxyphenylglycolaldehyde → 2 H+ + NADPH + vanillylmandelate | mitochondria | 1.2.1.5 | ALDH3B1 or ALDH3A1 or ALDH3B2 or ALDH1A3 | 17379813, 18621017
MAR02198: Uroporphyrinogen I Carboxy-Lyase | 4 H+ + uroporphyrinogen I ⇌ 4 CO2 + coproporphyrinogen I | extracellular | 4.1.1.37 | UROD | 17360334
MAR02306: Sterol O-Acyltransferase | cholesterol + (2E)-hexadecenoyl-CoA → cholesterol-ester-palmn + CoA | endoplasmic reticulum | 2.3.1.26 | SOAT1 or SOAT2 | 2760547, 7822296, 9242919
MAR02308: Glycerol-3-Phosphate 1-O-Acyltransferase | sn-glycerol-3-phosphate + (2E)-hexadecenoyl-CoA → 1-acylglycerol-3P-palmn + CoA | cytosol | 2.3.1.15 | GPAT3 or GPAT4 | 12573444, 17170135, 17389595
MAR02341: D-Galactosyl-N-Acetyl-D-Galactosaminyl- (N-Acetylneuraminyl)-D- Galactosyl-D-Glucosylceramide Galactohydrolase | H2O + GM1 → galactose + GM2 | extracellular | 3.2.1.23 | GLB1 | 12133002, 4475632, 5810070
MAR02352: 2-Deoxyuridine 5-Diphosphate:Oxidized-Thioredoxin 2-Oxidoreductase | dADP + H2O + oxidized thioredoxin → ADP + thioredoxin | mitochondria | 1.17.4.1 | (RRM2B and TXN2 and RRM1 and RRM2) or (RRM2B and TXN and RRM1 and RRM2) | 5553404, 5671058
MAR02357: 2-Deoxyuridine 5-Diphosphate:Oxidized-Thioredoxin 2-Oxidoreductase | dGDP + H2O + oxidized thioredoxin → GDP + thioredoxin | mitochondria | 1.17.4.1 | (RRM2B and TXN2 and RRM1 and RRM2) or (RRM2B and TXN and RRM1 and RRM2) | 5553404, 5671058
MAR02375: Long-Chain-Acyl Coenzyme A Dehydrogenase | gamma-linolenoyl-CoA + 4 H+ + 2 malonyl-CoA + 2 NADPH + 2 O2 → 4 CO2 + 2 CoA + dihomo-gamma-linolenoyl-CoA + 2 H2O + 2 NADP+ | endoplasmic reticulum | 2.3.1.86 | - | -
MAR02529: Dihydrolipoyl Dehydrogenase | H+ + H2O2 + thiocyanate ⇌ H2O + hypothiocyanite | extracellular | 1.8.1.4 | LPO | 11013238, 9665099
MAR02531: Dihydrolipoyl Dehydrogenase | H+ + H2O2 + thiocyanate ⇌ H2O + hypothiocyanite | lysosome | 1.8.1.4 | MPO or PRDX6 | 11013238, 9665099
MAR02639 | H2O + beta-casomorphin ⇌ isoleucine + beta-casomorphin (1-6) | extracellular | - | ACE2 | 10969042, 11815627
MAR02641 | H2O + neocasomorphin ⇌ isoleucine + neocasomorphin (1-5) | extracellular | 3.1.6.2 | ACE2 | 10969042, 11815627
MAR02643 | H2O + apelin-13 ⇌ phenylalanine + apelin-(1-12) | extracellular | - | ACE2 | 10969042, 11384769, 11815627
MAR03042: Chymase | 2 H2O + kinetensin ⇌ leucine + phenylalanine + kinetensin 1-7 | extracellular | 3.4.21.39 | CMA1 | 1800960
MAR03043: Carboxypeptidase A | H2O + kinetensin ⇌ leucine + kinetensin 1-8 | extracellular | 3.4.17.1 | CPA1 or CPA2 or CPA5 or CPA6 | 1800960
MAR03045: Carboxypeptidase A | H2O + neuromedin N ⇌ leucine + neuromedin N(1-4) | extracellular | 3.4.17.1 | CPA1 or CPA2 or CPA5 or CPA6 | 1309362
MAR02645: Peroxidase | 3 H2O2 + 2 Cyanosulfurous Acid Anion → 6 H+ + 2 H2O + 2 sulfite + 2 Cyanate | cytosol | 1.11.1.7 | TPO or PRDX6 | 11013238
MAR02647: Peroxidase | 3 H2O2 + 2 Cyanosulfurous Acid Anion → 6 H+ + 2 H2O + 2 sulfite + 2 Cyanate | extracellular | 1.11.1.7 | LPO | 11013238
MAR02694: Peroxidase | 3 H2O2 + 2 Cyanosulfurous Acid Anion → 6 H+ + 2 H2O + 2 sulfite + 2 Cyanate | lysosome | 1.11.1.7 | MPO or PRDX6 | 11013238
MAR02696: Peroxidase | 3 H2O2 + 2 Cyanosulfurous Acid Anion → 6 H+ + 2 H2O + 2 sulfite + 2 Cyanate | nucleus | 1.11.1.7 | MPO | 11013238
MAR02698: Neurolysin | H2O + neurotensin ⇌ neurotensin 1-10 + neurotensin 11-13 | mitochondria | 3.4.24.16 | NLN | 11284698, 8869556, 9257187
MAR02721: Thimet Oligopeptidase | 2 H2O + Dynorphin B ⇌ dynorphin A-(1-5) + Dynorphin B (10-13) + Dynorphin B (6-9) | cytosol | 3.4.24.15 | - | 11284698, 8373360
MAR02958: 2',3'-Cyclic-Nucleotide 3'-Phosphodiesterase | H2O + 2,3-cyclic-UMP ⇌ H+ + 3-UMP | extracellular | 3.1.4.37 | CNP | 12225906
MAR03038: Steroid 21-Monooxygenase | H+ + NADH + O2 + allopregnanolone → H2O + NAD+ + 21-hydroxyallopregnanolone | endoplasmic reticulum | 1.14.99.10 | CYP21A2 | 12376740
MAR03039 | H+ + NADH + O2 + 8-Dehydrocholesterol → H2O + NAD+ + 27Alpha-Hydroxy-8-Dehydrocholesterol | cytosol | - | - | 11254748, 12581873
MAR03040 | H+ + NADH + O2 + 8-Dehydrocholesterol → H2O + NAD+ + 27Alpha-Hydroxy-8-Dehydrocholesterol | mitochondria | - | CYP27A1 | 11254748, 12581873
MAR03044: Tripeptidyl-Peptidase I | H2O + neuromedin B ⇌ neuromedin B(1-3) + neuromedin B(4-10) | lysosome | 3.4.14.9 | TPP1 | 12038963
MAR03051: Glucuronosyltransferase | UDP-glucuronate + 3-carboxy-alpha-chromanol → UDP + alpha-CEHC-glucuronide | endoplasmic reticulum | 2.4.1.17 | UGT2B10 or UGT2B28 or UGT2B4 or UGT1A6 or UGT2B7 or UGT2B15 or UGT2B17 or UGT2B11 or UGT1A5 or UGT1A9 or UGT1A1 or UGT1A10 or UGT1A3 or UGT1A7 or UGT1A4 | 10191290
MAR03052: Glucuronosyltransferase | UDP-glucuronate + gamma-carboxyethyl-hydroxychroman → UDP + gamma-CEHC-glucuronide | endoplasmic reticulum | 2.4.1.17 | UGT2B10 or UGT2B28 or UGT2B4 or UGT1A6 or UGT2B7 or UGT2B15 or UGT2B17 or UGT2B11 or UGT1A5 or UGT1A9 or UGT1A1 or UGT1A10 or UGT1A3 or UGT1A7 or UGT1A4 | 10191290
MAR03126 | H2O + 5-Ht-Moduline ⇌ L-Leucyl-L-Serine + L-Alanyl-L-Leucine | cytosol | 2.5.1.18 | - | 10440096
MAR03127: Peptidyl-Dipeptidase A | H2O + N-acetyl-seryl-aspartyl-lysyl-proline ⇌ N-acetyl-seryl-aspartate + lysyl-proline | extracellular | 3.4.15.1 | ACE2 or ACE | 11244003
MAR03133: Quinine 3-Monooxygenase | H+ + NADPH + O2 + Diazepam → formaldehyde + H2O + NADP+ + Nordazepam | cytosol | 1.14.13.67 | - | 9586962
MAR03134: Quinine 3-Monooxygenase | H+ + NADPH + O2 + Diazepam → H2O + NADP+ + formaldehyde + Nordazepam | endoplasmic reticulum | 1.14.13.67 | CYP3A4 | 9586962
MAR03140: Peroxidase | chloride + H+ + H2O2 ⇌ H2O + hypochlorite | extracellular | 1.11.1.7 | LPO | 10753880
MAR03147: Peroxidase | H+ + nitrite + hypochlorite ⇌ H2O + nitryl-chloride | extracellular | 1.11.1.7 | LPO | 9450756
MAR03141: Peroxidase | H+ + H2O2 + chloride ⇌ H2O + hypochlorite | lysosome | 1.11.1.7 | MPO or PRDX6 | 10753880
MAR03148: Peroxidase | H+ + hypochlorite + nitrite ⇌ H2O + nitryl-chloride | lysosome | 1.11.1.7 | MPO or PRDX6 | 9450756
MAR03145: Peroxidase | H+ + H2O2 + chloride ⇌ H2O + hypochlorite | nucleus | 1.11.1.7 | MPO | 10753880
MAR03152: Peroxidase | H+ + hypochlorite + nitrite ⇌ H2O + nitryl-chloride | nucleus | 1.11.1.7 | MPO | 9450756
MAR03162: Beta-Glucuronidase | H2O + gamma-CEHC-glucuronide ⇌ H+ + glucuronate + gamma-carboxyethyl-hydroxychroman | extracellular | 3.2.1.31 | KL | 10191290
MAR03826: Beta-Glucuronidase | H2O + alpha-CEHC-glucuronide ⇌ H+ + glucuronate + 3-carboxy-alpha-chromanol | extracellular | 3.2.1.31 | KL | 10191290, 10690708, 11087858, 11818531
MAR03165: Beta-Glucuronidase | H2O + gamma-CEHC-glucuronide ⇌ glucuronate + H+ + gamma-carboxyethyl-hydroxychroman | lysosome | 3.2.1.31 | GUSB | 10191290
MAR03828: Beta-Glucuronidase | H2O + alpha-CEHC-glucuronide ⇌ glucuronate + H+ + 3-carboxy-alpha-chromanol | lysosome | 3.2.1.31 | GUSB | 10191290, 10690708, 11087858, 11818531
MAR03169: Glucuronosyltransferase | UDP-glucuronate + 2-Hydroxyamino-3,8-Dimethylimidazo[4,5-F]Quinoxaline → H+ + UDP + 2-Hydroxyamino-Meiqx-N2-(Beta-1-Glucosiduronyl)-2-Hydroxyamino-3,8-Dimethylimidazo[4,5-F]Quinoxaline | cytosol | 2.4.1.17 | UGT1A1 | 10537291
MAR03207: Glucuronosyltransferase | UDP-glucuronate + 2-Hydroxyamino-3,8-Dimethylimidazo[4,5-F]Quinoxaline → H+ + UDP + 2-Hydroxyamino-Meiqx-N2-(Beta-1-Glucosiduronyl)-2-Hydroxyamino-3,8-Dimethylimidazo[4,5-F]Quinoxaline | endoplasmic reticulum | 2.4.1.17 | UGT2B10 or UGT2B28 or UGT2B4 or UGT1A6 or UGT2B7 or UGT2B15 or UGT2B17 or UGT2B11 or UGT1A5 or UGT1A9 or UGT1A1 or UGT1A10 or UGT1A3 or UGT1A7 or UGT1A4 | 10537291
MAR03261 | 3 DHA + 5 H+ + 5 O2- → 3 10-peroxy-docosahexaenoate + 4 H2O | cytosol | - | - | 10694406
MAR03914 | 3-(methylthio)propionic acid ⇌ Methanethiol + Acrylate | cytosol | 1.14.13.30 | - | 479166
MAR10460: P-Cresol Sulfate Formation from P-Cresol | PAPS + P-Cresol → PAP + P-Cresol Sulfate | cytosol | - | SULT1A1 | 19667173, 22306194
MAR10461: Indoxyl Formation from Indole | H2O + NADP+ + Indole → 2 H+ + NADPH + Indoxyl | cytosol | - | CYP2E1 | 11808865, 12064372, 21343587
MAR10462: Indoxyl Sulfate Formation from Indoxyl | PAPS + Indoxyl → PAP + Indoxyl Sulfate | cytosol | - | SULT1A1 | 11808865, 12064372, 21343587
MAR11309: Band Membrane Protein-Methyltransferase | SAM + Band Membrane Protein (Universal, Erythrocyte --> 2.1,3,4.1) ⇌ H+ + SAH + Band Membrane Protein (Methylated, Universal, Erythrocyte -> 2.1,3,4.1) | cytosol | - | - | 21749716
MAR11430: Oxaloacetate Decarboxylase | H+ + OAA → CO2 + pyruvate | cytosol | - | FAHD1 | 25575590
MAR12126: Transport of De-Fuc Form of Pa6, Lysosomal | de-Fuc form of PA6 (wo peptide linkage) [cytosol] ⇌ de-Fuc form of PA6 (wo peptide linkage) [lysosome] | several | - | - | -
MAR10070 | oxidized dithiothreitol + 3-hydroxy-2-methyl-3-phytyl-2,3-dihydronaphthoquinone → dithiothreitol + 2,3-epoxy-2,3-dihydro-2-methyl-3-phytyl-1,4-naphthoquinone | cytosol | - | - | -
MAR20110 | H+ + OAA → CO2 + pyruvate | mitochondria | - | FAHD1 | 25575590
MAR20111 | acetyl-CoA + glyoxalate + H2O → CoA + H+ + malate | mitochondria | 2.3.3.9 | CLYBL | 24334609
MAR20114: MAR20014 | FADH2 + O2 → FAD + H2O2 | peroxisome | - | ACOX1 or ACOX2 or ACOX3 or DAO or DDO or NOS2 or PAOX or PIPOX or XDH | 30378035
MAR20167 | ubiquinone [mitochondria] + FMNH2 [cytosol] ⇌ FMN [cytosol] + ubiquinol [mitochondria] | several | - | DHODH | 34428349
MAR20168 | [protein]-N6-(lipoyl)lysine [cytosol] → lipoamide [mitochondria] | several | - | LIPT1 | 29987032

Genes: CA12, CA2, CA9, CA14, CA6, CA4, CA1, CA3, CA7, CA13, PRDX6, EPX, CAT, PXDN, LPO, ADHFE1, ADH6, PTGR3, ADH1A, ADH7, ADH1B, ADH5, ADH4, ADH1C, LHPP, PPA2, PRUNE1, PPA1, MPO, TPO, FDXR, TXNRD1, SCD, SCD5, ALPL, ALDH3B1, ALDH3A1, ALDH3B2, ALDH1A3, UROD, SOAT1, SOAT2, GPAT3, GPAT4, GLB1, RRM2B, TXN2, RRM1, RRM2, TXN, ACE2, NLN, CNP, CYP21A2, CYP27A1, CMA1, CPA1, CPA2, CPA5, CPA6, TPP1, UGT2B10, UGT2B28, UGT2B4, UGT1A6, UGT2B7, UGT2B15, UGT2B17, UGT2B11, UGT1A5, UGT1A9, UGT1A1, UGT1A10, UGT1A3, UGT1A7, UGT1A4, ACE, CYP3A4, KL, GUSB, SULT1A1, CYP2E1, FAHD1, CLYBL, ACOX1, ACOX2, ACOX3, DAO, DDO, NOS2, PAOX, PIPOX, XDH, DHODH, LIPT1